Base excision repair - Saccharolobus islandicus M.14.25
KEGG pathway sia03410
Organism: Saccharolobus islandicus M.14.25 (Prokaryotes > Archaea > Thermoproteota > Saccharolobus)
The steps and any description are KEGG's general ones. This genome's genes are matched to them by orthology.
Class: Genetic Information Processing > Replication and repair

## Genes
* M1425_2010: DNA-(apurinic or apyrimidinic site) lyase [K10773; EC 3.2.2.-, 4.2.99.18]
* M1425_1174: proliferating cell nuclear antigen PcnA [K04802]
* M1425_1698: proliferating cell nuclear antigen PcnA [K04802]
* M1425_1706: proliferating cell nuclear antigen-like protein [K04802]
* M1425_1957: XPG I domain protein [K04799; EC 3.1.-.-]
* M1425_1945: DNA ligase I, ATP-dependent Dnl1 [K10747; EC 6.5.1.1, 6.5.1.6, 6.5.1.7]
* M1425_0085: phage SPO1 DNA polymerase-related protein [K21929; EC 3.2.2.27]
* M1425_2591: Uracil-DNA glycosylase superfamily [K21929; EC 3.2.2.27]
* M1425_0101: exodeoxyribonuclease III Xth [K01142; EC 3.1.11.2]
* M1425_2772: Xylose isomerase domain protein TIM barrel [K01151; EC 3.1.21.2]
